One subsystem of Path2Models BMID000000141661, a genome-scale metabolic model of Yersinia pseudotuberculosis serotype I (strain IP32953): 3 reactions and 1 gene.
The model assigns no subsystems; reactions are grouped by the KEGG pathway of their KEGG reaction, so a group may be only a fragment of its pathway. Arrows are two-way because the pipeline did not curate directions.

1. R05657, EC 2.1.1.-
   1-phenanthrol + CH3-R <=> L-argininium(1+) + 1-methoxyphenanthrene  (intracellular)
   Genes: YPTB2798

2. R09180, EC 2.1.1.-
   CH3-R + 1-Hydroxy-6-methoxypyrene <=> 1,6-Dimethoxypyrene + L-argininium(1+)  (intracellular)
   Genes: YPTB2798

3. R09177, EC 2.1.1.-
   H(+) + S-adenosyl-L-homocysteine + 1-Methoxypyrene <=> S-adenosyl-L-methionine + 1-Hydroxypyrene  (intracellular)
   Genes: YPTB2798

Subsystem: Polycyclic aromatic hydrocarbon degradation